Central Metabolism in an organism or community that the file does not name
Subsystem of SRR9275517.asm1 (Gibbons-Lab/2021_microbiome_course_data), a genome-scale metabolic model of an organism or community that the file does not name. It holds 3 reactions and 4 genes.
The model file names no subsystems; reactions are grouped by the subsystem or pathway that their identifiers have in BiGG, VMH, KEGG or MetaCyc, so a group may be only a fragment of its pathway.

- 3-Hydroxypropanal + H+ + NADH <=> 1,3-Propanediol + NAD+ in the cytosol. 1,3-propanediol dehydrogenase (EC 1.1.1.202), encoded by k141_38_449.
- 2 H+ [periplasm] + Menaquinone 8 [cytosol] + Succinate [cytosol] => Fumarate [cytosol] + 2 H+ [cytosol] + Menaquinol 8 [cytosol]. Fumarate reductase / succinate dehydrogenase (irreversible) (periplasmic, membrane potential dissipating), encoded by k141_38_255 and k141_38_256.
- ATP + Phosphate + Pyruvate => AMP + H+ + Phosphoenolpyruvate + Diphosphate in the cytosol. Pyruvate,phosphate dikinase. (EC 2.7.9.1), encoded by k141_35_84.

Genes: k141_38_449, k141_38_255, k141_38_256, k141_35_84